One subsystem of Aliivibrio_sp_A37_bc81_testmultiplegenomes (TheMEMOLab/SalmonMicrobialGenomeAtlas_SMGA), a genome-scale metabolic model of an organism or community that the file does not name: 7 reactions and 6 genes.
The model file names no subsystems; reactions are grouped by the subsystem or pathway that their identifiers have in BiGG, VMH, KEGG or MetaCyc, so a group may be only a fragment of its pathway.

- H+ + L-Alanine + Pimeloyl-CoA -> CO2 + Coenzyme A + 8-Amino-7-oxononanoate in the cytosol. 6 Carboxyhexanoyl CoA L alanine C carboxyhexanoyltransferase decarboxylating (EC 2.3.1.47), encoded by Aliivibrio_sp._A37_bc81__testmultiplegenomes.RAST.CDS.2842.
- S-Adenosyl-L-methionine + 8-Amino-7-oxononanoate <-> S-Adenosyl-4-methylthio-2-oxobutanoate + 7,8-Diaminononanoate in the cytosol. S Adenosyl L methionine 8 amino 7 oxononanoate aminotransferase (EC 2.6.1.62), encoded by Aliivibrio_sp._A37_bc81__testmultiplegenomes.RAST.CDS.2840.
- ATP + CO2 + 7,8-Diaminononanoate -> 3 H+ + ADP + Phosphate + Dethiobiotin in the cytosol. 7 8 Diaminononanoate carbon dioxide cyclo ligase (EC 6.3.3.3), encoded by Aliivibrio_sp._A37_bc81__testmultiplegenomes.RAST.CDS.2844.
- H+ + Nicotinamide adenine dinucleotide phosphate - reduced + D-biotin d-sulfoxide -> H2O + Nicotinamide adenine dinucleotide phosphate + Biotin in the cytosol. Biotin sulfoxide reductase, encoded by Aliivibrio_sp._A37_bc81__testmultiplegenomes.RAST.CDS.3573 or Aliivibrio_sp._A37_bc81__testmultiplegenomes.RAST.CDS.3573.
- ATP + Biotin -> Diphosphate + Biotinyl 5 AMP in the cytosol. biotin CoA ligase AMP forming (EC 6.2.1.11, 6.3.4.10, 6.3.4.11), encoded by Aliivibrio_sp._A37_bc81__testmultiplegenomes.RAST.CDS.1902.
- Biotinyl 5 AMP + Apocarboxylase (Lys residue) <-> H+ + AMP + Holocarboxylase (biotin covalent bound to Lys residue of apoC) in the cytosol. Biotinyl 5 AMP apo carboxylase ligase AMP forming (EC 6.3.4.10, 6.3.4.11, 6.3.4.15), encoded by Aliivibrio_sp._A37_bc81__testmultiplegenomes.RAST.CDS.1902.
- H2O + O-[S-(6-methoxycarbonylhexanoyl)pantetheine-4'-phosphoryl]-L-serine(1-) residue <-> Methanol + 7-Hydroxy-7-oxoheptanoyl-[acyl-carrier protein] in the cytosol. pimelyl acyl carrier protein methyl ester hydrolase (EC 3.1.1.85), encoded by Aliivibrio_sp._A37_bc81__testmultiplegenomes.RAST.CDS.2166.

Genes: Aliivibrio_sp._A37_bc81__testmultiplegenomes.RAST.CDS.1902, Aliivibrio_sp._A37_bc81__testmultiplegenomes.RAST.CDS.2844, Aliivibrio_sp._A37_bc81__testmultiplegenomes.RAST.CDS.2842, Aliivibrio_sp._A37_bc81__testmultiplegenomes.RAST.CDS.2840, Aliivibrio_sp._A37_bc81__testmultiplegenomes.RAST.CDS.3573, Aliivibrio_sp._A37_bc81__testmultiplegenomes.RAST.CDS.2166

Subsystem: Biotin metabolism